Cardiolipin Biosynthesis CL(15:0/i-16:0/i-22:0/23:0) (SMP0301167)

Organism: Mus musculus
Category: Metabolite Pathway / Metabolic

Description:
Cardiolipin (CL) is an important component of the inner mitochondrial membrane where it constitutes about 20% of the total lipid composition. It is essential for the optimal function of numerous enzymes that are involved in mitochondrial energy metabolism (Wikipedia). Cardiolipin biosynthesis occurs mainly in the mitochondria, but there also exists an alternative synthesis route for CDP-diacylglycerol that takes place in the endoplasmic reticulum. This second route may supplement this pathway. All membrane-localized enzymes are coloured dark green in the image. First, dihydroxyacetone phosphate (or glycerone phosphate) from glycolysis is used by the cytosolic enzyme glycerol-3-phosphate dehydrogenase [NAD(+)] to synthesize sn-glycerol 3-phosphate. Second, the mitochondrial outer membrane enzyme glycerol-3-phosphate acyltransferase esterifies an acyl-group to the sn-1 position of sn-glycerol 3-phosphate to form 1-acyl-sn-glycerol 3-phosphate (lysophosphatidic acid or LPA). Third, the enzyme 1-acyl-sn-glycerol-3-phosphate acyltransferase converts LPA into phosphatidic acid (PA or 1,2-diacyl-sn-glycerol 3-phosphate) by esterifying an acyl-group to the sn-2 position of the glycerol backbone. PA is then transferred to the inner mitochondrial membrane to continue cardiolipin synthesis. Fourth, magnesium-dependent phosphatidate cytidylyltransferase catalyzes the conversion of PA into CDP-diacylglycerol. Fifth, CDP-diacylglycerol--glycerol-3-phosphate 3-phosphatidyltransferase synthesizes phosphatidylglycerophosphate (PGP). Sixth, phosphatidylglycerophosphatase and protein-tyrosine phosphatase dephosphorylates PGP to form phosphatidylglycerol (PG). Last, cardiolipin synthase catalyzes the synthesis of cardiolipin by transferring a phosphatidyl group from a second CDP-diacylglycerol to PG. It requires a divalent metal cation cofactor.

References:
PMID 3027100, PMID 3755721, PMID 3015943, PMID 1721057, PMID 16682971, PMID 16141072